Gut microbiome atlas model msp_0785: Reactions with no subsystem (part 2 of 2)
Organism: Collinsella tanakaei (metagenomic species pangenome msp_0785)
426 reactions.

209. beta-D-Galactosyl-1,4-beta-D-glucosylceramide, EC 3.2.1.52
   H2O + GA2 → N-Acetyl-D-chondrosamine + LacCer  (cytosol)

210. Acylneuraminyl hydrolase, EC 3.2.1.18
   H2O + GQ1 → Neu5Ac + GT1b  (cytosol)

211. rxn03467, EC 3.2.1.18
   H2O + GT1b → Neu5Ac + GD1b  (cytosol)

212. rxn03548, EC 1.1.1.1
   trans-3-Chloro-2-propene-1-ol → 2 H+ + 3-Chloroallyl aldehyde  (cytosol)

213. rxn03549, EC 1.1.1.1
   cis-3-Chloro-2-propene-1-ol → 2 H+ + 3-Chloroallyl aldehyde  (cytosol)

214. beta-D-Galactopyranosyl-(13)-N-acetyl-D-hexosamine:phosphate, EC 2.4.1.211
   Phosphate + H+ + Lacto-N-biose ⇌ N-Acetyl-D-glucosamine + D-Galactose 1-phosphate  (cytosol)

215. ATP:N-acetyl-D-glucosamine 1-phosphotransferase, EC 2.7.1.162
   ATP + N-Acetyl-D-glucosamine ⇌ ADP + N-Acetyl-D-glucosamine1-phosphate  (cytosol)

216. trans-hexaprenyltranstransferase, EC 2.5.1.30
   Isopentenyldiphosphate + all-trans-Hexaprenyl diphosphate → PPi + all-trans-Heptaprenyl diphosphate  (cytosol)

217. ATP:5-dehydro-2-deoxy-D-gluconate 6-phosphotransferase, EC 2.7.1.92
   ATP + DKH ⇌ ADP + DKHP  (cytosol)

218. (R)-2-Hydroxyacid:NADP+ oxidoreductase, EC 1.1.1.272
   NADP + (S)-3-Sulfolactate ⇌ NADPH + H+ + 3-Sulfopyruvate  (cytosol)

219. 3-sulfolactate:NAD+ oxidoreductase, EC 1.1.1.272
   NADH + H+ + 3-Sulfopyruvate ⇌ NAD + 3-Sulfolactate  (cytosol)

220. rxn04866, EC 1.1.1.271
   NADPH + H+ + GDP-4-keto-6-L-deoxygalactose → NADP + GDP-L-fucose  (cytosol)

221. GDP-L-fucose:beta-D-galactosyl-R 2-fucosyltransferase, EC 2.4.1.69
   GDP-L-fucose + beta-D-Galactosyl-R ⇌ GDP + alpha-L-Fucosyl-1,2-beta-D-galactosyl-R  (cytosol)

222. CoA:NADP+ oxidoreductase, EC 1.8.1.14
   NADPH + H+ + CoA-disulfide → NADP + 2 CoA  (cytosol)

223. di-trans,poly-cis-decaprenyl-diphosphate:isopentenyl-diphosphate, EC 2.5.1.31
   Isopentenyldiphosphate + all trans Decaprenyl diphosphate → PPi + Bactoprenyl diphosphate  (cytosol)

224. murein polymerizing transglycosylase 2 (three linked units)
   Undecaprenyl-diphospho-N-acetylmuramoyl--N-acetylglucosamine-L-ala-D-glu-meso-2-6-diaminopimeloyl-D-ala-D-ala + two linked disacharide pentapeptide murein units (uncrosslinked, middle of chain) ⇌ Bactoprenyl diphosphate + three linked disacharide pentapeptide murein units (uncrosslinked, middle of chain)  (cytosol)

225. murein crosslinking transpeptidase 1A:(A2pm->D-ala) (periplasm)
   three linked disacharide pentapeptide murein units (uncrosslinked, middle of chain) ⇌ 2 D-Alanine + three disacharide linked murein units (pentapeptide crosslinked tetrapeptide (A2pm->D-ala) tetrapeptide corsslinked tetrapeptide (A2pm->D-ala)) (middle of chain)  (cytosol)

226. murein D,D-carboxypeptidase (murein5px4p) (periplasm), EC 3.4.16.4
   H2O + two disacharide linked murein units, pentapeptide crosslinked tetrapeptide (A2pm->D-ala) (middle of chain) ⇌ D-Alanine + two disacharide linked murein units, tetrapeptide corsslinked tetrapeptide (A2pm->D-ala) (middle of chain)  (cytosol)

227. murein D,D-carboxypeptidase (murein5px4px4p) (periplasm), EC 3.4.16.4
   H2O + three disacharide linked murein units (pentapeptide crosslinked tetrapeptide (A2pm->D-ala) tetrapeptide corsslinked tetrapeptide (A2pm->D-ala)) (middle of chain) ⇌ D-Alanine + three disacharide linked murein units (tetrapeptide crosslinked tetrapeptide (A2pm->D-ala) & tetrapeptide corsslinked tetrapeptide (A2pm->D-ala)) (middle of chain)  (cytosol)

228. murein D,D-carboxypeptidase (murein5p5p) (periplasm), EC 3.4.16.4
   H2O + two linked disacharide pentapeptide murein units (uncrosslinked, middle of chain) ⇌ D-Alanine + two linked disacharide pentapeptide and tetrapeptide murein units (uncrosslinked, middle of chain)  (cytosol)

229. murein D,D-carboxypeptidase (murein5p4p) (periplasm), EC 3.4.16.4
   H2O + two linked disacharide pentapeptide and tetrapeptide murein units (uncrosslinked, middle of chain) ⇌ D-Alanine + two linked disacharide tetrapeptide murein units (uncrosslinked, middle of chain)  (cytosol)

230. murein D,D-carboxypeptidase (murein5p3p) (periplasm), EC 3.4.16.4
   H2O + two linked disacharide pentapeptide and tripeptide murein units (uncrosslinked, middle of chain) ⇌ D-Alanine + two linked disacharide tetrapeptide and tripeptide murein units (uncrosslinked, middle of chain)  (cytosol)

231. murein L,D-carboxypeptidase (murein4p4p) (periplasm), EC 3.4.17.13
   H2O + two linked disacharide tetrapeptide murein units (uncrosslinked, middle of chain) ⇌ D-Alanine + two linked disacharide tetrapeptide and tripeptide murein units (uncrosslinked, middle of chain)  (cytosol)

232. murein L,D-carboxypeptidase (murein4p3p) (periplasm), EC 3.4.17.13
   H2O + two linked disacharide tetrapeptide and tripeptide murein units (uncrosslinked, middle of chain) ⇌ D-Alanine + two linked disacharide tripeptide murein units (uncrosslinked, middle of chain)  (cytosol)

233. D-alanine-poly(phosphoribitol) ligase, EC 6.1.1.13
   45 ATP + 45 D-Alanine + Prenol-45n teichoic acid → 45 PPi + 45 AMP + Prenol-45n teichoic acid-alanine substituted  (cytosol)

234. murein D,D-endopeptidase (murein5px4p) (periplasm)
   H2O + two disacharide linked murein units, pentapeptide crosslinked tetrapeptide (A2pm->D-ala) (middle of chain) ⇌ two linked disacharide pentapeptide and tetrapeptide murein units (uncrosslinked, middle of chain)  (cytosol)

235. 5'-ribonucleotide phosphohydrolase, EC 3.1.3.5
   H2O + 5'-Ribonucleotide → Phosphate + H+ + Ribonucleoside  (cytosol)

236. FACOAL140(ISO), EC 6.2.1.3
   ATP + CoA + H+ + fa1 → PPi + AMP + fa1coa  (cytosol)

237. FACOAL150(anteiso), EC 6.2.1.3
   ATP + CoA + H+ + fa4 → PPi + AMP + fa4coa  (cytosol)

238. FACOAL150(ISO), EC 6.2.1.3
   ATP + CoA + H+ + fa3 → PPi + AMP + fa3coa  (cytosol)

239. FACOAL160(ISO), EC 6.2.1.3
   ATP + CoA + H+ + fa6 → PPi + AMP + fa6coa  (cytosol)

240. FACOAL170(anteiso), EC 6.2.1.3
   ATP + CoA + H+ + fa12 → PPi + AMP + fa12coa  (cytosol)

241. FACOAL170(ISO), EC 6.2.1.3
   ATP + CoA + H+ + fa11 → PPi + AMP + fa11coa  (cytosol)

242. Chloride:hydrogen-peroxide oxidoreductase, EC 1.11.1.10
   H2O2 + 2 Cl- + 2 RH ⇌ 2 H2O + 2 RCl  (cytosol)

243. chloride:hydrogen-peroxide oxidoreductase, EC 1.11.1.10
   H2O2 + Cl- + RH ⇌ 2 H2O + RCl  (cytosol)

244. rxn05778, EC 1.4.1.1, 1.4.1.2, 1.4.1.3, 1.4.1.4, 1.4.1.5, 1.4.1.7, 1.4.1.8, 1.4.1.9, 1.4.1.10, 1.4.1.12, 1.4.1.15, 1.4.1.19, 1.4.1.20
   NADH + NH3 + 2-Oxo acid → H2O + NAD + alpha-Amino acid  (cytosol)

245. rxn05779, EC 1.4.1.1, 1.4.1.2, 1.4.1.3, 1.4.1.4, 1.4.1.5, 1.4.1.7, 1.4.1.8, 1.4.1.9, 1.4.1.10, 1.4.1.12, 1.4.1.15, 1.4.1.19, 1.4.1.20
   NADPH + NH3 + 2-Oxo acid → H2O + NADP + alpha-Amino acid  (cytosol)

246. Acyl phosphate phosphohydrolase, EC 3.6.1.7
   H2O + Acyl phosphate → Phosphate + Carboxylic acid + 2 H+  (cytosol)

247. Secondary_alcohol:NAD+ oxidoreductase, EC 1.1.1.1
   NADH + H+ + Ketone → NAD + Secondary alcohol  (cytosol)

248. Orthophosphoric-monoester phosphohydrolase (alkaline optimum), EC 3.1.3.1, 3.1.3.2
   H2O + Phosphate monoester → Phosphate + Alcohol + H+  (cytosol)

249. Dethiobiotin:sulfur sulfurtransferase, EC 2.8.1.6
   2 S-Adenosyl-L-methionine + S + Dethiobiotin → 2 L-Methionine + BIOT + 2 5'-Deoxyadenosine  (cytosol)

250. Formate acetyltransferase-glycine, EC 1.97.1.4
   S-Adenosyl-L-methionine + Dihydroflavodoxin + [Formate C-acetyltransferase]-glycine ⇌ L-Methionine + 5'-Deoxyadenosine + Flavodoxin semiquinone + [Formate C-acetyltransferase]-glycin-2-yl radical  (cytosol)

251. L-methionine:thioredoxin-disulfide S-oxidoreductase, EC 1.8.4.11, 1.8.4.13
   H2O + L-Methionine + trdox ⇌ trdrd + L-Methionine (S)-S-oxide  (cytosol)

252. cysteine synthase (Thiosulfate), EC 4.2.99.8, 2.5.1.47, 2.5.1.49
   H2S2O3 + O-Acetyl-L-serine + trdrd → Acetate + Sulfite + L-Cysteine + trdox  (cytosol)

253. peptide-L-methionine:thioredoxin-disulfide S-oxidoreductase, EC 1.8.4.11
   H2O + trdox + Peptide-L-methionine ⇌ trdrd + Peptide-L-methionine (S)-S-oxide  (cytosol)

254. 2'-Deoxyribonucleoside diphosphate:oxidized-thioredoxin, EC 1.17.4.1
   trdrd + Ribonucleoside diphosphate → H2O + 2'-Deoxyribonucleoside diphosphate + trdox  (cytosol)

255. peptide-methionine:thioredoxin-disulfide S-oxidoreductase, EC 1.8.4.12
   H2O + trdox + Peptide-L-methionine ⇌ trdrd + Peptide-L-methionine (R)-S-oxide  (cytosol)

256. 2'-Deoxyribonucleoside triphosphate:oxydized-thioredoxin, EC 1.17.4.2
   Ribonucleoside triphosphate + trdrd → H2O + 2'-Deoxyribonucleoside triphosphate + trdox  (cytosol)

257. L-Histidinal:NAD+ oxidoreductase, EC 1.1.1.23
   2 NADH + H+ + L-Histidine → H2O + 2 NAD + L-Histidinal  (cytosol)

258. 2-Lysophosphatidylcholine acylhydrolase, EC 3.1.1.5
   2 H2O + Lecithin → 2 Carboxylic acid + 2 H+ + Glycerophosphocholine  (cytosol)

259. acyl-[acyl-carrier-protein]:NAD+ oxidoreductase, EC 1.3.1.9
   NADH + H+ + trans-2,3-Dehydroacyl-[acyl-carrier protein] → NAD + Acyl-[acyl-carrier protein]  (cytosol)

260. NADH:ubiquinone oxidoreductase, EC 1.6.5.3
   NADH + H+ + Q → NAD + QH2  (cytosol)

261. UDP-N-acetyl-D-glucosamine:phosphatidylinositol, EC 2.4.1.198
   UDP-N-acetylglucosamine + 1-Phosphatidyl-myo-inositol ⇌ UDP + N-Acetyl-D-glucosaminylphosphatidylinositol  (cytosol)

262. UDPgalactose:beta-D-galactosyl-1,4-N-acetyl-D-glucosaminide, EC 2.4.1.87
   UDP-galactose + beta-D-Galactosyl-1,4-N-acetyl-D-glucosaminyl-R ⇌ UDP + alpha-D-Galactosyl-1,3-beta-D-galactosyl-1,4-N-acetyl-D- glucosaminyl-R  (cytosol)

263. rxn06285, EC 2.1.1.72
   S-Adenosyl-L-methionine + DNA adenine → S-Adenosyl-homocysteine + H+ + DNA 6-methylaminopurine  (cytosol)

264. alpha-L-fucoside fucohydrolase, EC 3.2.1.51
   H2O + alpha-L-Fucoside → Alcohol + L-Fucose  (cytosol)

265. 6-Phospho-beta-D-galactoside 6-phosphogalactohydrolase, EC 3.2.1.85
   H2O + 6-Phospho-beta-D-galactoside → Alcohol + 6-Phospho-D-galactose  (cytosol)

266. ADP-D-ribosyl-[dinitrogen reductase] ADPribosylhydrolase, EC 3.2.2.24
   H2O + ADP-D-ribosyl-[dinitrogen reductase] ⇌ ADP-D-ribose + [Dinitrogen reductase]  (cytosol)

267. rxn06394, EC 3.2.1.18
   H2O + GM3 → Neu5Ac + LacCer  (cytosol)

268. 5,10-Methylenetetrahydrofolate:tRNA-UpsiC, EC 2.1.1.74
   5-10-Methylenetetrahydrofolate + FADH2 + tRNA UpsiC → FAD + Tetrahydrofolate + tRNA TpsiC  (cytosol)

269. tRNA-guanine:queuine tRNA-ribosyltransferase, EC 2.4.2.29
   Base Q + tRNA guanine → H+ + Guanine + tRNA queuine  (cytosol)

270. Hydrogen:ferricytochrome-c3 oxidoreductase, EC 1.12.2.1
   2 H2 + Ferricytochrome c3 → 4 H+ + Ferrocytochrome c3  (cytosol)

271. S-(2-Hydroxyacyl)glutathione hydrolase, EC 3.1.2.6
   H2O + S-(2-Hydroxyacyl)glutathione → GSH + 2-Hydroxy carboxylate  (cytosol)

272. arsenate reductase, EC 1.20.4.1
   2 GSH + 2 H+ + Arsenate ⇌ H2O + Oxidized glutathione + Arsenite  (cytosol)

273. Aminoacyl-tRNA aminoacylhydrolase, EC 3.1.1.29
   H2O + N-Substituted aminoacyl-tRNA → H+ + tRNA + N-Substituted amino acid  (cytosol)

274. Digalactosyl-diacylglycerol galactohydrolase, EC 3.2.1.22
   H2O + DGDG → Galactose + MGDG  (cytosol)

275. rxn06760, EC 3.2.1.18
   H2O + GD1a → Neu5Ac + GM1  (cytosol)

276. D-Galactosyl-N-acetyl-D-galactosaminyl-(N-acetylneuraminyl)-D-, EC 3.2.1.23
   H2O + GM1 → Galactose + GM2  (cytosol)

277. rxn06752, EC 3.2.1.18
   H2O + GM2 → Neu5Ac + GA2  (cytosol)

278. Cyanoglycoside glucohydrolase, EC 3.2.1.21
   H2O + Cyanoglycoside → D-Glucose + Cyanohydrin  (cytosol)

279. rxn06889, EC 1.1.1.1
   cis-3-Chloro-2-propene-1-ol → 2 H+ + cis-3-Chloroallyl aldehyde  (cytosol)

280. Formyl-L-methionyl peptide amidohydrolase, EC 3.5.1.88
   H2O + Formyl-L-methionyl peptide ⇌ Formate + H+ + Methionyl peptide  (cytosol)

281. rubredoxin:superoxide oxidoreductase, EC 1.15.1.2
   2 H+ + O2- + Reduced rubredoxin ⇌ H2O2 + Oxidized rubredoxin  (cytosol)

282. rxn07056, EC 3.5.1.1, 3.5.1.2, 3.5.1.3, 3.5.1.4, 3.5.1.5, 3.5.1.6, 3.5.1.12, 3.5.1.19, 3.5.1.20, 3.5.1.29, 3.5.1.30, 3.5.1.35, 3.5.1.38, 3.5.1.42, 3.5.1.43, 3.5.1.44
   H2O + Amide → NH3 + Carboxylic acid  (cytosol)

283. rxn07059, EC 3.5.3.5, 3.5.3.6, 3.5.3.9, 3.5.3.12, 3.5.3.13
   NH3 + Amide → H2O + H+ + Amidines  (cytosol)

284. NADH:quinone oxidoreductase, EC 1.6.5.2
   NADH + H+ + Chinone → NAD + Quinol  (cytosol)

285. 3-oxoacyl-[acyl-carrier-protein] reductase (n-C12:1), EC 1.1.1.100
   NADPH + H+ + 3-oxo-cis-dodec-5-enoyl-[acyl-carrier protein] → NADP + (R)-3-hydroxy-cis-dodec-5-enoyl-[acyl-carrier protein]  (cytosol)

286. 3-oxoacyl-[acyl-carrier-protein] reductase (n-C14:1), EC 1.1.1.100
   NADPH + H+ + 3-oxo-cis-myristol-7-eoyl-[acyl-carrier protein] → NADP + (R)-3-hydroxy-cis-myristol-7-eoyl-[acyl-carrier protein]  (cytosol)

287. 3-oxoacyl-[acyl-carrier-protein] reductase (n-C16:1), EC 1.1.1.100
   NADPH + H+ + 3-oxo-cis-palm-9-eoyl-[acyl-carrier protein] → NADP + (R)-3-hydroxy-cis-palm-9-eoyl-[acyl-carrier protein]  (cytosol)

288. 3-oxoacyl-[acyl-carrier-protein] reductase (n-C18:0), EC 1.1.1.100
   NADPH + H+ + 3-Oxooctadecanoyl-[acyl-carrier protein] → NADP + R-3-Hydroxyoctadecanoyl-acyl-carrierprotein-  (cytosol)

289. 3-oxoacyl-[acyl-carrier-protein] reductase (n-C18:1), EC 1.1.1.100
   NADPH + H+ + 3-oxo-cis-vacc-11-enoyl-[acyl-carrier protein] → NADP + (R)-3-hydroxy-cis-vacc-11-enoyl-[acyl-carrier protein]  (cytosol)

290. 3-oxoacyl-[acyl-carrier-protein] reductase (n-C4:0), EC 1.1.1.100
   NADPH + H+ + Acetoacetyl-ACP → NADP + (R)-3-Hydroxyacyl-[acyl-carrier protein]  (cytosol)

291. Arbutin 6-phosphate glucohydrolase, EC 3.2.1.86
   H2O + Arbutin-6P → D-glucose-6-phosphate + Quinol  (cytosol)

292. 4-amino-2-methyl-5-phosphomethylpyrimidine synthetase
   H2O + NAD + AIR → NADH + 2 Formate + 4 H+ + 4-Amino-5-phosphomethyl-2-methylpyrimidine  (cytosol)

293. Biotin synthase, EC 2.8.1.6
   S-Adenosyl-L-methionine + S + Dethiobiotin → L-Methionine + H+ + BIOT + 5'-Deoxyadenosine  (cytosol)

294. diacylglycerol kinase (n-C12:0), EC 2.7.1.107
   ATP + 1,2-Diacyl-sn-glycerol didodecanoyl → ADP + 1,2-didodecanoyl-sn-glycerol 3-phosphate  (cytosol)

295. diacylglycerol kinase (n-C14:0), EC 2.7.1.107
   ATP + 1,2-Diacyl-sn-glycerol ditetradecanoyl → ADP + 1,2-ditetradecanoyl-sn-glycerol 3-phosphate  (cytosol)

296. diacylglycerol kinase (n-C14:1), EC 2.7.1.107
   ATP + 1,2-Diacyl-sn-glycerol ditetradec-7-enoyl → ADP + 1,2-ditetradec-7-enoyl-sn-glycerol 3-phosphate  (cytosol)

297. diacylglycerol kinase (n-C16:0), EC 2.7.1.107
   ATP + 1,2-Diacyl-sn-glycerol dihexadecanoyl → ADP + 1,2-dihexadecanoyl-sn-glycerol 3-phosphate  (cytosol)

298. diacylglycerol kinase (n-C16:1), EC 2.7.1.107
   ATP + 1,2-Diacyl-sn-glycerol dihexadec-9-enoyl → ADP + 1,2-dihexadec-9-enoyl-sn-glycerol 3-phosphate  (cytosol)

299. diacylglycerol kinase (n-C18:0), EC 2.7.1.107
   ATP + 1,2-Diacyl-sn-glycerol dioctadecanoyl → ADP + 1,2-dioctadecanoyl-sn-glycerol 3-phosphate  (cytosol)

300. diacylglycerol kinase (n-C18:1), EC 2.7.1.107
   ATP + 1,2-Diacyl-sn-glycerol dioctadec-11-enoyl → ADP + 1,2-dioctadec-11-enoyl-sn-glycerol 3-phosphate  (cytosol)

301. enoyl-[acyl-carrier-protein] reductase (NADH) (n-C12:1), EC 1.3.1.9
   NADH + H+ + trans-3-cis-5-dodecenoyl-[acyl-carrier protein] → NAD + cis-dodec-5-enoyl-[acyl-carrier protein]  (cytosol)

302. enoyl-[acyl-carrier-protein] reductase (NADH) (n-C14:1), EC 1.3.1.9
   NADH + H+ + trans-3-cis-7-myristoleoyl-[acyl-carrier protein] → NAD + Tetradecenoyl-ACP  (cytosol)

303. enoyl-[acyl-carrier-protein] reductase (NADH) (n-C16:1), EC 1.3.1.9
   NADH + H+ + trans-3-cis-9-palmitoleoyl-[acyl-carrier protein] → NAD + Hexadecenoyl-ACP  (cytosol)

304. enoyl-[acyl-carrier-protein] reductase (NADH) (n-C18:0), EC 1.3.1.9
   NADH + H+ + trans-octadec-2-enoyl-[acyl-carrier protein] → NAD + Octadecanoyl-ACP  (cytosol)

305. enoyl-[acyl-carrier-protein] reductase (NADH) (n-C18:1), EC 1.3.1.9
   NADH + H+ + trans-3-cis-11-vacceoyl-[acyl-carrier protein] → NAD + Octadecenoyl-ACP  (cytosol)

306. fatty-acid-CoA ligase (decanoate transport via vectoral Co-A coupling), EC 6.2.1.3
   ATP + CoA + H+ + Decanoate → PPi + AMP + Decanoyl-CoA  (cytosol)

307. fatty-acid-CoA ligase (hexanoate transport via vectoral Co-A coupling), EC 6.2.1.3
   ATP + CoA + H+ + Hexanoate → PPi + AMP + Hexanoyl-CoA  (cytosol)

308. fatty-acid-CoA ligase (octanoate transport via vectoral Co-A coupling), EC 6.2.1.3
   ATP + CoA + H+ + octanoate → PPi + AMP + Octanoyl-CoA  (cytosol)

309. Glycerophosphodiester phosphodiesterase (Glycerophosphoserine), EC 3.1.4.46
   H2O + Glycerophosphoserine → L-Serine + Glycerol-3-phosphate  (cytosol)

310. 2,3-Dihydroxybenzoate:L-serine ligase, EC 6.3.2.14
   ATP + L-Serine + 2,3-Dihydroxybenzoate → ADP + Phosphate + H+ + 2,3-Dihydroxy-N-benzoyl-L-serine  (cytosol)

311. 2,3-Dihydroxybenzoate:L-serine ligase, EC 6.3.2.14
   ATP + L-Serine + 2,3-Dihydroxybenzoate → PPi + AMP + 2,3-Dihydroxy-N-benzoyl-L-serine  (cytosol)

312. 3-hydroxyacyl-CoA dehydrogenase (3-oxooctadecanoyl-CoA), EC 1.1.1.35
   NAD + (S)-3-Hydroxyoctadecanoyl-CoA ⇌ NADH + H+ + 3-Oxostearoyl-CoA  (cytosol)

313. Lysophospholipase L1 (2-acylglycerophosphoethanolamine, n-C12:0) (periplasm), EC 3.1.1.5
   H2O + 1-Acyl-sn-glycero-3-phosphoethanolamine dodecanoyl → H+ + Glycerophosphoethanolamine + ddca  (cytosol)

314. Lysophospholipase L1 (2-acylglycerophosphoethanolamine, n-C14:0) (periplasm), EC 3.1.1.5
   H2O + 1-Acyl-sn-glycero-3-phosphoethanolamine tetradecanoyl → H+ + Glycerophosphoethanolamine + Myristic acid  (cytosol)

315. Lysophospholipase L1 (2-acylglycerophosphoethanolamine, n-C14:1) (periplasm), EC 3.1.1.5
   H2O + 1-Acyl-sn-glycero-3-phosphoethanolamine tetradec-7-enoyl → H+ + Glycerophosphoethanolamine + tetradecenoate  (cytosol)

316. Lysophospholipase L1 (2-acylglycerophosphoethanolamine, n-C16:0) (periplasm), EC 3.1.1.5
   H2O + 1-Acyl-sn-glycero-3-phosphoethanolamine hexadecanoyl → H+ + Palmitate + Glycerophosphoethanolamine  (cytosol)

317. Lysophospholipase L1 (2-acylglycerophosphoethanolamine, n-C16:1) (periplasm), EC 3.1.1.5
   H2O + 1-Acyl-sn-glycero-3-phosphoethanolamine hexadec-9-enoyl → H+ + Glycerophosphoethanolamine + hexadecenoate  (cytosol)

318. Lysophospholipase L1 (2-acylglycerophosphoethanolamine, n-C18:0) (periplasm), EC 3.1.1.5
   H2O + H+ + L-2-Lysophosphatidylethanolamine → Glycerophosphoethanolamine + ocdca  (cytosol)

319. Lysophospholipase L1 (2-acylglycerophosphoethanolamine, n-C18:1) (periplasm), EC 3.1.1.5
   H2O + L-2-Lysophosphatidylethanolamine → H+ + Glycerophosphoethanolamine + octadecenoate  (cytosol)

320. Lysophospholipase L1 (2-acylglycerophosphoglycerol, n-C12:0) (periplasm), EC 3.1.1.5
   H2O + 1-Acyl-sn-glycero-3-phosphoglycerol dodecanoyl → H+ + ddca + Glycerophosphoglycerol  (cytosol)

321. Glycerophosphodiester phosphodiesterase (Glycerophosphoglycerol), EC 3.1.4.46
   H2O + Glycerophosphoglycerol → Glycerol-3-phosphate + Glycerol  (cytosol)

322. Lysophospholipase L1 (2-acylglycerophosphoglycerol, n-C14:0) (periplasm), EC 3.1.1.5
   H2O + 1-Acyl-sn-glycero-3-phosphoglycerol tetradecanoyl → H+ + Glycerophosphoglycerol + Myristic acid  (cytosol)

323. Lysophospholipase L1 (2-acylglycerophosphoglycerol, n-C14:1) (periplasm), EC 3.1.1.5
   H2O + 1-Acyl-sn-glycero-3-phosphoglycerol tetradec-7-enoyl → H+ + Glycerophosphoglycerol + tetradecenoate  (cytosol)

324. Lysophospholipase L1 (2-acylglycerophosphoglycerol, n-C16:0) (periplasm), EC 3.1.1.5
   H2O + 1-Acyl-sn-glycero-3-phosphoglycerol hexadecanoyl → H+ + Palmitate + Glycerophosphoglycerol  (cytosol)

325. Lysophospholipase L1 (2-acylglycerophosphoglycerol, n-C16:1) (periplasm), EC 3.1.1.5
   H2O + 1-Acyl-sn-glycero-3-phosphoglycerol hexadec-9-enoyl → H+ + Glycerophosphoglycerol + hexadecenoate  (cytosol)

326. Lysophospholipase L1 (2-acylglycerophosphoglycerol, n-C18:0) (periplasm), EC 3.1.1.5
   H2O + 1-Acyl-sn-glycero-3-phosphoglycerol octadecanoyl → H+ + ocdca + Glycerophosphoglycerol  (cytosol)

327. Lysophospholipase L1 (2-acylglycerophosphoglycerol, n-C18:1) (periplasm), EC 3.1.1.5
   H2O + 1-Acyl-sn-glycero-3-phosphoglycerol octadec-11-enoyl → H+ + Glycerophosphoglycerol + octadecenoate  (cytosol)

328. Lysophospholipase L2 (2-acylglycerophosphotidate, n-C12:0), EC 3.1.1.5
   H2O + 2-dodecanoyl-sn-glycerol 3-phosphate → H+ + Glycerol-3-phosphate + ddca  (cytosol)

329. Lysophospholipase L2 (2-acylglycerophosphotidate, n-C14:0), EC 3.1.1.5
   H2O + 2-tetradecanoyl-sn-glycerol 3-phosphate → H+ + Glycerol-3-phosphate + Myristic acid  (cytosol)

330. Lysophospholipase L2 (2-acylglycerophosphotidate, n-C14:1), EC 3.1.1.5
   H2O + 2-tetradec-7-enoyl-sn-glycerol 3-phosphate → H+ + Glycerol-3-phosphate + tetradecenoate  (cytosol)

331. Lysophospholipase L2 (2-acylglycerophosphotidate, n-C16:0), EC 3.1.1.5
   H2O + 2-hexadecanoyl-sn-glycerol 3-phosphate → H+ + Glycerol-3-phosphate + Palmitate  (cytosol)

332. Lysophospholipase L2 (2-acylglycerophosphotidate, n-C16:1), EC 3.1.1.5
   H2O + 2-hexadec-9-enoyl-sn-glycerol 3-phosphate → H+ + Glycerol-3-phosphate + hexadecenoate  (cytosol)

333. Lysophospholipase L2 (2-acylglycerophosphotidate, n-C18:0), EC 3.1.1.5
   H2O + 2-octadecanoyl-sn-glycerol 3-phosphate → H+ + Glycerol-3-phosphate + ocdca  (cytosol)

334. Lysophospholipase L2 (2-acylglycerophosphotidate, n-C18:1), EC 3.1.1.5
   H2O + 2-octadec-11-enoyl-sn-glycerol 3-phosphate → H+ + Glycerol-3-phosphate + octadecenoate  (cytosol)

335. Lysophospholipase L2 (2-acylglycerophosphoethanolamine, n-C12:0), EC 3.1.1.5
   H2O + 2-Acyl-sn-glycero-3-phosphoethanolamine dodecanoyl → H+ + Glycerophosphoethanolamine + ddca  (cytosol)

336. Lysophospholipase L2 (2-acylglycerophosphoethanolamine, n-C14:0), EC 3.1.1.5
   H2O + 2-Acyl-sn-glycero-3-phosphoethanolamine tetradecanoyl → H+ + Glycerophosphoethanolamine + Myristic acid  (cytosol)

337. Lysophospholipase L2 (2-acylglycerophosphoethanolamine, n-C14:1), EC 3.1.1.5
   H2O + 2-Acyl-sn-glycero-3-phosphoethanolamine tetradec-7-enoyl → H+ + Glycerophosphoethanolamine + tetradecenoate  (cytosol)

338. Lysophospholipase L2 (2-acylglycerophosphoethanolamine, n-C16:0), EC 3.1.1.5
   H2O + 2-Acyl-sn-glycero-3-phosphoethanolamine (n-C16:0) → H+ + Palmitate + Glycerophosphoethanolamine  (cytosol)

339. Lysophospholipase L2 (2-acylglycerophosphoethanolamine, n-C16:1), EC 3.1.1.5
   H2O + 2-Acyl-sn-glycero-3-phosphoethanolamine hexadec-9-enoyl → H+ + Glycerophosphoethanolamine + hexadecenoate  (cytosol)

340. Lysophospholipase L2 (2-acylglycerophosphoethanolamine, n-C18:0), EC 3.1.1.5
   H2O + 2-Acyl-sn-glycero-3-phosphoethanolamine (n-C18:0) → H+ + Glycerophosphoethanolamine + ocdca  (cytosol)

341. Lysophospholipase L2 (2-acylglycerophosphoethanolamine, n-C18:1), EC 3.1.1.5
   H2O + 2-Acyl-sn-glycero-3-phosphoethanolamine octadec-11-enoyl → H+ + Glycerophosphoethanolamine + octadecenoate  (cytosol)

342. Lysophospholipase L2 (2-acylglycerophosphoglycerol, n-C12:0), EC 3.1.1.5
   H2O + 2-Acyl-sn-glycero-3-phosphoglycerol dodecanoyl → H+ + ddca + Glycerophosphoglycerol  (cytosol)

343. Lysophospholipase L2 (2-acylglycerophosphoglycerol, n-C14:0), EC 3.1.1.5
   H2O + 2-Acyl-sn-glycero-3-phosphoglycerol tetradecanoyl → H+ + Glycerophosphoglycerol + Myristic acid  (cytosol)

344. Lysophospholipase L2 (2-acylglycerophosphoglycerol, n-C14:1), EC 3.1.1.5
   H2O + 2-Acyl-sn-glycero-3-phosphoglycerol tetradec-7-enoyl → H+ + Glycerophosphoglycerol + tetradecenoate  (cytosol)

345. Lysophospholipase L2 (2-acylglycerophosphoglycerol, n-C16:0), EC 3.1.1.5
   H2O + 2-Acyl-sn-glycero-3-phosphoglycerol hexadecanoyl → H+ + Palmitate + Glycerophosphoglycerol  (cytosol)

346. Lysophospholipase L2 (2-acylglycerophosphoglycerol, n-C16:1), EC 3.1.1.5
   H2O + 2-Acyl-sn-glycero-3-phosphoglycerol hexadec-9-enoyl → H+ + Glycerophosphoglycerol + hexadecenoate  (cytosol)

347. Lysophospholipase L2 (2-acylglycerophosphoglycerol, n-C18:0), EC 3.1.1.5
   H2O + 2-Acyl-sn-glycero-3-phosphoglycerol octadecanoyl → H+ + ocdca + Glycerophosphoglycerol  (cytosol)

348. Lysophospholipase L2 (2-acylglycerophosphoglycerol, n-C18:1), EC 3.1.1.5
   H2O + 2-Acyl-sn-glycero-3-phosphoglycerol octadec-11-enoyl → H+ + Glycerophosphoglycerol + octadecenoate  (cytosol)

349. murein L,D-carboxypeptidase (murein5px4p) (periplasm), EC 3.4.17.13
   H2O + two disacharide linked murein units, pentapeptide crosslinked tetrapeptide (A2pm->D-ala) (middle of chain) ⇌ Ala-Ala + two disacharide linked murein units, tripeptide crosslinked tetrapeptide (A2pm->D-ala) (middle of chain)  (cytosol)

350. murein L,D-carboxypeptidase (murein5p5p) (periplasm), EC 3.4.17.13
   H2O + two linked disacharide pentapeptide murein units (uncrosslinked, middle of chain) ⇌ Ala-Ala + two linked disacharide pentapeptide and tripeptide murein units (uncrosslinked, middle of chain)  (cytosol)

351. murein L,D-carboxypeptidase (murein5px3p) (periplasm), EC 3.4.17.13
   H2O + two disacharide linked murein units, pentapeptide corsslinked tripeptide (A2pm->A2pm) (middle of chain) ⇌ Ala-Ala + two disacharide linked murein units, tripeptide crosslinked tripeptide (A2pm->A2pm) (middle of chain)  (cytosol)

352. 5'-nucleotidase (dIMP), EC 3.1.3.5
   H2O + dIMP → Phosphate + H+ + Deoxyinosine  (cytosol)

353. Nucleoside triphosphate tripolyhydrolase, EC 3.1.5.1
   H2O + GTP → H+ + Guanosine + Triphosphate  (cytosol)

354. polyphosphate kinase, EC 2.7.4.1
   ATP + Phosphate + H+ ⇌ ADP + PPi  (cytosol)

355. UDP-N-acetyl-D-glucosamine pyrophosphohydrolase (periplasm), EC 3.6.1.45
   H2O + UDP-N-acetylglucosamine → UMP + N-Acetyl-D-glucosamine1-phosphate  (cytosol)

356. UDPgalactose pyrophosphohydrolase, EC 3.6.1.45
   H2O + UDP-galactose → UMP + D-Galactose 1-phosphate  (cytosol)

357. UDP-D-glucuronate pyrophosphohydrolase (periplasm), EC 3.6.1.45
   H2O + UDPglucuronate → UMP + D-Glucuronate 1-phosphate  (cytosol)

358. 1,4-alpha-glucan branching enzyme, EC 2.4.1.18
   Amylose ⇌ Glycogen  (cytosol)

359. cpd00155 phosphorylase, EC 2.4.1.1
   Phosphate + H+ + Glycogen ⇌ Glucose-1-phosphate + glycogen(n-1)  (cytosol)

360. glycogen phosphorylase, EC 2.4.1.1
   Phosphate + H+ + branching glycogen ⇌ Glucose-1-phosphate + glycogen(n-1)branch  (cytosol)

361. glycogen synthase (ADPGlc), EC 2.4.1.21
   ADPglucose + glycogen(n-1) ⇌ ADP + Glycogen  (cytosol)

362. 1,4-alpha-glucan branching enzyme (glycogen -> bglycogen), EC 2.4.1.18
   Glycogen ⇌ branching glycogen  (cytosol)

363. glutamate-5-semialdehyde dehydrogenase, EC 1.2.1.41
   NADH + L-Glutamyl 5-phosphate ⇌ NAD + Phosphate + L-Glutamate5-semialdehyde  (cytosol)

364. fatty-acid--CoA ligase (n-C26:0), peroxisomal, EC 6.2.1.3
   ATP + CoA + H+ + hexacosanoate → PPi + AMP + Hexacosanoyl-CoA  (cytosol)

365. fatty-acid--CoA ligase (n-C24:0), peroxisomal, EC 6.2.1.3
   ATP + CoA + H+ + tetracosanoate → PPi + AMP + Lignoceroyl-CoA  (cytosol)

366. fatty-acid--CoA ligase (octadecynoate), EC 6.2.1.3
   ATP + CoA + H+ + octadecynoate → PPi + AMP + Octadecynoyl-CoA  (cytosol)

367. 3-hydroxyacyl-CoA dehydrogenase (3-oxohexacosyl-CoA), peroxisomal, EC 1.1.1.35
   NADH + H+ + 3-Oxohexacosyl-CoA → NAD + (S)-3-Hydroxyhexacosyl-CoA  (cytosol)

368. biotin synthase, EC 2.8.1.6
   S + Dethiobiotin → 2 H+ + BIOT  (cytosol)

369. ATP adenylyltransferase, EC 2.7.7.53
   GDP + GTP ⇌ Phosphate + H+ + GppppG  (cytosol)

370. ATP adenylyltransferase, EC 2.7.7.53
   Phosphate + H+ + P1-(5'-adenosyl),P4-(5'-guanosyl) tetraphosphate → ADP + GTP  (cytosol)

371. mevalonate kinase (gtp), EC 2.7.1.36
   GTP + Mevalonic acid → GDP + 5-phosphomevalonate  (cytosol)

372. cytosine 5-methyltransferase, EC 2.1.1.37
   S-Adenosyl-L-methionine + Cytosine → S-Adenosyl-homocysteine + H+ + 5-Methylcytosine  (cytosol)

373. dihydroxy-acid dehydratase (2,3-dihydroxy-3-methylpentanoate), EC 4.2.1.9
   2,3-Dihydroxy-3-methylvalerate → H2O + (R)-2-Oxo-3-methylpentanoate  (cytosol)

374. alpha-amylase, EC 3.2.1.1
   Starch ⇌ Dextrin  (cytosol)

375. alpha-N-arabinofuranosidase, EC 3.2.1.55
   2 H2O + Arabinan ⇌ 3 L-Arabinose  (cytosol)

376. Salicin 6-phosphate glucohydrolase, EC 3.2.1.86
   H2O + Salicin-6P → D-glucose-6-phosphate + Saligenin  (cytosol)

377. xylan 1,4-beta-xylosidase, EC 3.2.1.37
   H2O + 1,4-beta-D-Xylan ⇌ Xylose  (cytosol)

378. fatty-acid--CoA ligase (Iso-C16:1), EC 6.2.1.3
   ATP + CoA + Fatty acid (Iso-C16:1) → PPi + AMP + Iso-C16:1 CoA  (cytosol)

379. fatty-acid--CoA ligase (anteiso-C17:1), EC 6.2.1.3
   ATP + CoA + Fatty acid (Anteiso-C17:1) → PPi + AMP + Anteiso-C17:1 CoA  (cytosol)

380. fatty-acid--CoA ligase (Iso-C17:1), EC 6.2.1.3
   ATP + CoA + Fatty acid (Iso-C17:1) → PPi + AMP + Iso-C17:1 CoA  (cytosol)

381. NAD kinase (GTP), EC 2.7.1.23
   NAD + GTP → NADP + GDP  (cytosol)

382. NAD kinase (dGTP), EC 2.7.1.23
   NAD + dGTP → NADP + dGDP  (cytosol)

383. NAD kinase (dTTP), EC 2.7.1.23
   NAD + TTP → NADP + dTDP  (cytosol)

384. cob(I)alamin adenosyltransferase, EC 2.5.1.17
   H2O + ATP + Cbl ⇌ Phosphate + PPi + Calomide  (cytosol)

385. CDP-glycerol:poly(glycerophosphate) glycerophosphotransferase, EC 2.7.8.12
   45 CDPglycerol + N-Acetyl-beta-D-mannosaminyl-1,4-N-acetyl-D- glucosaminyldiphosphoundecaprenol → 45 CMP + Prenol-45n teichoic acid  (cytosol)

386. isoheptadecanoyl-Diacylglycerol kinase, EC 2.7.1.107
   ATP + 1,2-Diisoheptadecanoyl-sn-glycerol → ADP + 1,2-diisoheptadecanoyl-sn-glycerol 3-phosphate  (cytosol)

387. anteisoheptadecanoyl-Diacylglycerol kinase, EC 2.7.1.107
   ATP + 1,2-Dianteisoheptadecanoyl-sn-glycerol → ADP + 1,2-dianteisoheptadecanoyl-sn-glycerol 3-phosphate  (cytosol)

388. isotetradecanoyl-Diacylglycerol kinase, EC 2.7.1.107
   ATP + 1,2-Diisotetradecanoyl-sn-glycerol → ADP + 1,2-diisotetradecanoyl-sn-glycerol 3-phosphate  (cytosol)

389. isopentadecanoyl-Diacylglycerol kinase, EC 2.7.1.107
   ATP + 1,2-Diisopentadecanoyl-sn-glycerol → ADP + 1,2-diisopentadecanoyl-sn-glycerol 3-phosphate  (cytosol)

390. anteisopentadecanoyl-Diacylglycerol kinase, EC 2.7.1.107
   ATP + 1,2-Dianteisopentadecanoyl-sn-glycerol → ADP + 1,2-dianteisopentadecanoyl-sn-glycerol 3-phosphate  (cytosol)

391. isohexadecanoyl-Diacylglycerol kinase, EC 2.7.1.107
   ATP + 1,2-Diisohexadecanoyl-sn-glycerol → ADP + 1,2-diisohexadecanoyl-sn-glycerol 3-phosphate  (cytosol)

392. palmitoyl-lipoteichoic acid synthesis (n=24), linked, unsubstituted, EC 2.7.8.12
   24 CDPglycerol + Diglucosyl-1,2 dipalmitoylglycerol → 24 CMP + Palmitoyllipoteichoic acid (n=24), linked, unsubstituted  (cytosol)

393. myristoyl-lipoteichoic acid synthesis (n=24), linked, unsubstituted, EC 2.7.8.12
   24 CDPglycerol + Diglucosyl-1,2 dimyristoylglycerol → 24 CMP + Myristoyllipoteichoic acid (n=24), linked, unsubstituted  (cytosol)

394. stearoyl-lipoteichoic acid synthesis (n=24), linked, unsubstituted, EC 2.7.8.12
   24 CDPglycerol + Diglucosyl-1,2 distearoylglycerol → 24 CMP + Stearoyllipoteichoic acid (n=24), linked, unsubstituted  (cytosol)

395. isoheptadecanoyl-lipoteichoic acid synthesis (n=24), linked, unsubstituted, EC 2.7.8.12
   24 CDPglycerol + Diglucosyl-1,2 diisoheptadecanoylglycerol → 24 CMP + Isoheptadecanoyllipoteichoic acid (n=24), linked, unsubstituted  (cytosol)

396. anteisoheptadecanoyl-lipoteichoic acid synthesis (n=24), linked, unsubstituted, EC 2.7.8.12
   24 CDPglycerol + Diglucosyl-1,2 dianteisoheptadecanoylglycerol → 24 CMP + Anteisoheptadecanoyllipoteichoic acid (n=24), linked, unsubstituted  (cytosol)

397. isotetradecanoyl-lipoteichoic acid synthesis (n=24), linked, unsubstituted, EC 2.7.8.12
   24 CDPglycerol + Diglucosyl-1,2 diisotetradecanoylglycerol → 24 CMP + Isotetradecanoyllipoteichoic acid (n=24), linked, unsubstituted  (cytosol)

398. isopentadecanoyl-lipoteichoic acid synthesis (n=24), linked, unsubstituted, EC 2.7.8.12
   24 CDPglycerol + Diglucosyl-1,2 diisopentadecanoylglycerol → 24 CMP + Isopentadecanoyllipoteichoic acid (n=24), linked, unsubstituted  (cytosol)

399. anteisopentadecanoyl-lipoteichoic acid synthesis (n=24), linked, unsubstituted, EC 2.7.8.12
   24 CDPglycerol + Diglucosyl-1,2 dianteisopentadecanoylglycerol → 24 CMP + Anteisopentadecanoyllipoteichoic acid (n=24), linked, unsubstituted  (cytosol)

400. isohexadecanoyl-lipoteichoic acid synthesis (n=24), linked, unsubstituted, EC 2.7.8.12
   24 CDPglycerol + Diglucosyl-1,2 diisohexadecanoylglycerol → 24 CMP + Isohexadecanoyllipoteichoic acid (n=24), linked, unsubstituted  (cytosol)

401. fatty-acid--CoA ligase (Iso-C14:0), EC 6.2.1.3
   ATP + CoA + H+ + fa1 → PPi + AMP + Iso-C14:0 CoA  (cytosol)

402. fatty-acid--CoA ligase (anteiso-C15:0), EC 6.2.1.3
   ATP + CoA + H+ + fa4 → PPi + AMP + Anteiso-C15:0 CoA  (cytosol)

403. fatty-acid--CoA ligase (Iso-C15:0), EC 6.2.1.3
   ATP + CoA + H+ + fa3 → PPi + AMP + Iso-C15:0 CoA  (cytosol)

404. fatty-acid--CoA ligase (Iso-C16:0), EC 6.2.1.3
   ATP + CoA + H+ + fa6 → PPi + AMP + Iso-C16:0 CoA  (cytosol)

405. fatty-acid--CoA ligase (anteiso-C17:0), EC 6.2.1.3
   ATP + CoA + H+ + fa12 → PPi + AMP + Anteiso-C17:0 CoA  (cytosol)

406. fatty-acid--CoA ligase (Iso-C17:0), EC 6.2.1.3
   ATP + CoA + H+ + fa11 → PPi + AMP + Iso-C17:0 CoA  (cytosol)

407. 3-dehydroquinate dehydratase
   5-Dehydroquinate → H2O + 5-Dehydroshikimate  (cytosol)

408. Shikimate:NADP+ 5-oxidoreductase, EC 1.1.1.25
   NADPH + H+ + 5-Dehydroshikimate → NADP + Shikimate  (cytosol)

409. S-Adenosyl-L-methionine:tRNA (guanine-N1-)-methyltransferase, EC 2.1.1.31
   S-Adenosyl-L-methionine + tRNA guanine → S-Adenosyl-homocysteine + H+ + tRNA containing N1-methylguanine  (cytosol)

410. S-Adenosyl-L-methionine:tRNA (guanine-N7-)-methyltransferase, EC 2.1.1.33
   S-Adenosyl-L-methionine + tRNA guanine → S-Adenosyl-homocysteine + tRNA containing N7-methylguanine  (cytosol)

411. 4-(phosphonooxy)threonine:NAD oxidoreductase, EC 1.1.1.262
   NAD + 4-(Phosphonooxy)-threonine ⇌ NADH + CO2 + 3-Amino-2-oxopropyl phosphate  (cytosol)

412. ferrochelatase
   Fe2+ + Protoporphyrin ⇌ Heme + 2 H+  (cytosol)

413. adenine phosphoribosyltransferase, EC 2.4.2.7
   PPi + AICAR ⇌ PRPP + C04051  (cytosol)

414. 3-isopropylmalate dehydrogenase
   NAD + 2-Isopropylmalate ⇌ NADH + CO2 + 4MOP  (cytosol)

415. 3-Hydroxybutyryl-CoA-hydratase
   H2O + Crotonyl-CoA ⇌ 3-Hydroxybutyryl-CoA  (cytosol)

416. 3-Hydroxybutyryl-CoA-reductase
   NAD + 3-Hydroxybutyryl-CoA ⇌ NADH + H+ + Acetoacetyl-CoA  (cytosol)

417. ferredoxin-NADP reductase, EC 1.18.1.2
   NADP + H+ + ferrodoxin (reduced form 4:2) ⇌ NADPH + ferrodoxin (oxidized form 4:2)  (cytosol)

418. D-lactate dehydrogenase, EC 1.1.2.4
   D-Lactate + Menaquinone 7 → Pyruvate + mql7  (cytosol)

419. D-lactate dehydrogenase, EC 1.1.2.4
   D-Lactate + methylmenaquinone 7 → Pyruvate + methymenaquinol 7  (cytosol)

420. proline oxidase, EC 1.5.1.2
   L-Proline + Ubiquinone-8 → H+ + 1-Pyrroline-5-carboxylate + Ubiquinol-8  (cytosol)

421. Spermidine dehydrogenase
   4-Aminobutanal + 1,3-Propanediamine + FADH2 → H2O + FAD + Spermidine  (cytosol)

422. Peptidoglycan subunit synthesis
   2 Undecaprenyl-diphospho-N-acetylmuramoyl--N-acetylglucosamine-L-ala-D-glu-meso-2-6-diaminopimeloyl-D-ala-D-ala → 2 H+ + 2 Bactoprenyl diphosphate + two linked disacharide pentapeptide murein units (uncrosslinked, middle of chain)  (cytosol)

423. ATP:[protein]-L-tyrosine O-phosphotransferase (receptor-type), EC 2.7.10.1, 2.7.10.2, 2.7.12.1, 2.7.12.2
   ATP + Protein tyrosine → ADP + Protein tyrosine phosphate  (cytosol)

424. Protein-tyrosine-phosphate phosphohydrolase, EC 3.1.3.48
   H2O + Protein tyrosine phosphate → Phosphate + H+ + Protein tyrosine  (cytosol)

425. indolepyruvate ferredoxin oxidoreductase (hydroxyphenylpyvurate)
   CoA + p-hydroxyphenylpyruvate + 2 ferredoxin (oxidized) 2[4Fe-4S] ⇌ CO2 + H+ + 4-Hydroxyphenylacetyl-CoA + 2 ferredoxin (reduced) 2[4Fe-4S]  (cytosol)

426. Ech Hydrogenase
   ferredoxin (reduced) 2[4Fe-4S] ⇌ ferredoxin (oxidized) 2[4Fe-4S]  (cytosol)